Propanoate metabolism in an organism or community that the file does not name
Subsystem of AB141P03_SEED_model (joshamilton/Hamilton_acI_2017), a genome-scale metabolic model of an organism or community that the file does not name. It holds 3 reactions and 1 gene.
The model file names no subsystems; reactions are grouped by the subsystem or pathway that their identifiers have in BiGG, VMH, KEGG or MetaCyc, so a group may be only a fragment of its pathway.

reaction | equation | compartment | EC | gene rule | PMID
rxn00675_c0: Propinol adenylate:CoA ligase (AMP-forming) | CoA + Propionyladenylate → Propionyl-CoA + AMP | cytosol_0 | 6.2.1.17 | AB141P03_CDS_943 | -
rxn00669_c0: Propanoate:CoA ligase (ADP-forming) | ATP + Propionate + CoA ⇌ Propionyl-CoA + Phosphate + ADP | cytosol_0 | 6.2.1.13 | unknown gene and AB141P03_CDS_943 | -
rxn00986_c0: Propanoate:CoA ligase (AMP-forming) | PPi + Propionyladenylate → H+ + ATP + Propionate | cytosol_0 | 6.2.1.17 | AB141P03_CDS_943 | -